ecModel (SysBioChalmers/EnzymeConstrained_humanModels): Transport (part 90 of 114)
Organism: Homo sapiens
21726 reactions and 2353 genes.
The model file names no subsystems; reactions are grouped by the subsystem or pathway that their identifiers have in BiGG, VMH, KEGG or MetaCyc, so a group may be only a fragment of its pathway.

reaction | equation | compartment | EC | gene rule | PMID
HMR_6602_REVNo1: (reversible) (No1) | 1.32749e-08 prot_P30041 [extracellular] + pmet_HMR_6602_REV [cytosol] -> H2O2 [cytosol] + urate [cytosol] | several | - | PRDX6 | -
HMR_6602_REVNo2: (reversible) (No2) | 2.04248e-05 prot_P11678 [extracellular] + pmet_HMR_6602_REV [cytosol] -> H2O2 [cytosol] + urate [cytosol] | several | - | EPX | -
HMR_6602_REVNo3: (reversible) (No3) | 2.04248e-05 prot_Q92626 [extracellular] + pmet_HMR_6602_REV [cytosol] -> H2O2 [cytosol] + urate [cytosol] | several | - | PXDN | -
HMR_6602_REVNo4: (reversible) (No4) | 2.04248e-05 prot_A1KZ92 [extracellular] + pmet_HMR_6602_REV [cytosol] -> H2O2 [cytosol] + urate [cytosol] | several | - | PXDNL | -
HMR_6602_REVNo5: (reversible) (No5) | 2.04248e-05 prot_P22079 [extracellular] + pmet_HMR_6602_REV [cytosol] -> H2O2 [cytosol] + urate [cytosol] | several | - | LPO | -
HMR_4016_REVNo1: (reversible) (No1) | 1.05219e-06 prot_Q13232 [extracellular] + pmet_HMR_4016_REV [cytosol] -> ADP [cytosol] + GTP [cytosol] | several | - | NME3 | -
HMR_4016_REVNo2: (reversible) (No2) | 1.05219e-06 prot_O00746 [extracellular] + pmet_HMR_4016_REV [cytosol] -> ADP [cytosol] + GTP [cytosol] | several | - | NME4 | -
HMR_4016_REVNo3: (reversible) (No3) | 1.05219e-06 prot_P56597 [extracellular] + pmet_HMR_4016_REV [cytosol] -> ADP [cytosol] + GTP [cytosol] | several | - | NME5 | -
HMR_4016_REVNo4: (reversible) (No4) | 1.05219e-06 prot_Q9Y5B8 [extracellular] + pmet_HMR_4016_REV [cytosol] -> ADP [cytosol] + GTP [cytosol] | several | - | NME7 | -
HMR_4016_REVNo5: (reversible) (No5) | 1.05219e-06 prot_O75414 [extracellular] + pmet_HMR_4016_REV [cytosol] -> ADP [cytosol] + GTP [cytosol] | several | - | NME6 | -
HMR_4016_REVNo6: (reversible) (No6) | 1.05219e-06 prot_P15531 [extracellular] + pmet_HMR_4016_REV [cytosol] -> ADP [cytosol] + GTP [cytosol] | several | - | NME1 | -
HMR_4016_REVNo7: (reversible) (No7) | 1.05219e-06 prot_P22392 [extracellular] + pmet_HMR_4016_REV [cytosol] -> ADP [cytosol] + GTP [cytosol] | several | - | NME2 | -
HMR_4018_REVNo1: (reversible) (No1) | 1.05219e-06 prot_Q13232 [extracellular] + pmet_HMR_4018_REV [mitochondria] -> ADP [mitochondria] + GTP [mitochondria] | several | - | NME3 | -
HMR_4018_REVNo2: (reversible) (No2) | 1.05219e-06 prot_O00746 [extracellular] + pmet_HMR_4018_REV [mitochondria] -> ADP [mitochondria] + GTP [mitochondria] | several | - | NME4 | -
HMR_4018_REVNo3: (reversible) (No3) | 1.05219e-06 prot_P56597 [extracellular] + pmet_HMR_4018_REV [mitochondria] -> ADP [mitochondria] + GTP [mitochondria] | several | - | NME5 | -
HMR_4018_REVNo4: (reversible) (No4) | 1.05219e-06 prot_Q9Y5B8 [extracellular] + pmet_HMR_4018_REV [mitochondria] -> ADP [mitochondria] + GTP [mitochondria] | several | - | NME7 | -
HMR_4018_REVNo5: (reversible) (No5) | 1.05219e-06 prot_O75414 [extracellular] + pmet_HMR_4018_REV [mitochondria] -> ADP [mitochondria] + GTP [mitochondria] | several | - | NME6 | -
HMR_4018_REVNo6: (reversible) (No6) | 1.05219e-06 prot_P15531 [extracellular] + pmet_HMR_4018_REV [mitochondria] -> ADP [mitochondria] + GTP [mitochondria] | several | - | NME1 | -
HMR_4018_REVNo7: (reversible) (No7) | 1.05219e-06 prot_P22392 [extracellular] + pmet_HMR_4018_REV [mitochondria] -> ADP [mitochondria] + GTP [mitochondria] | several | - | NME2 | -
HMR_4044_REVNo1: (reversible) (No1) | 1.05219e-06 prot_Q13232 [extracellular] + pmet_HMR_4044_REV [cytosol] -> ADP [cytosol] + dATP [cytosol] | several | - | NME3 | -
HMR_4044_REVNo2: (reversible) (No2) | 1.05219e-06 prot_O00746 [extracellular] + pmet_HMR_4044_REV [cytosol] -> ADP [cytosol] + dATP [cytosol] | several | - | NME4 | -
HMR_4044_REVNo3: (reversible) (No3) | 1.05219e-06 prot_P56597 [extracellular] + pmet_HMR_4044_REV [cytosol] -> ADP [cytosol] + dATP [cytosol] | several | - | NME5 | -
HMR_4044_REVNo4: (reversible) (No4) | 1.05219e-06 prot_Q9Y5B8 [extracellular] + pmet_HMR_4044_REV [cytosol] -> ADP [cytosol] + dATP [cytosol] | several | - | NME7 | -
HMR_4044_REVNo5: (reversible) (No5) | 1.05219e-06 prot_O75414 [extracellular] + pmet_HMR_4044_REV [cytosol] -> ADP [cytosol] + dATP [cytosol] | several | - | NME6 | -
HMR_4044_REVNo6: (reversible) (No6) | 1.05219e-06 prot_P15531 [extracellular] + pmet_HMR_4044_REV [cytosol] -> ADP [cytosol] + dATP [cytosol] | several | - | NME1 | -
HMR_4044_REVNo7: (reversible) (No7) | 1.05219e-06 prot_P22392 [extracellular] + pmet_HMR_4044_REV [cytosol] -> ADP [cytosol] + dATP [cytosol] | several | - | NME2 | -
HMR_4291_REVNo1: (reversible) (No1) | 1.05219e-06 prot_Q13232 [extracellular] + pmet_HMR_4291_REV [cytosol] -> ADP [cytosol] + ITP [cytosol] | several | - | NME3 | -
HMR_4291_REVNo2: (reversible) (No2) | 1.05219e-06 prot_O00746 [extracellular] + pmet_HMR_4291_REV [cytosol] -> ADP [cytosol] + ITP [cytosol] | several | - | NME4 | -
HMR_4291_REVNo3: (reversible) (No3) | 1.05219e-06 prot_P56597 [extracellular] + pmet_HMR_4291_REV [cytosol] -> ADP [cytosol] + ITP [cytosol] | several | - | NME5 | -
HMR_4291_REVNo4: (reversible) (No4) | 1.05219e-06 prot_Q9Y5B8 [extracellular] + pmet_HMR_4291_REV [cytosol] -> ADP [cytosol] + ITP [cytosol] | several | - | NME7 | -
HMR_4291_REVNo5: (reversible) (No5) | 1.05219e-06 prot_O75414 [extracellular] + pmet_HMR_4291_REV [cytosol] -> ADP [cytosol] + ITP [cytosol] | several | - | NME6 | -
HMR_4291_REVNo6: (reversible) (No6) | 1.05219e-06 prot_P15531 [extracellular] + pmet_HMR_4291_REV [cytosol] -> ADP [cytosol] + ITP [cytosol] | several | - | NME1 | -
HMR_4291_REVNo7: (reversible) (No7) | 1.05219e-06 prot_P22392 [extracellular] + pmet_HMR_4291_REV [cytosol] -> ADP [cytosol] + ITP [cytosol] | several | - | NME2 | -
HMR_4570_REVNo1: (reversible) (No1) | 1.05219e-06 prot_Q13232 [extracellular] + pmet_HMR_4570_REV [cytosol] -> ADP [cytosol] + dGTP [cytosol] | several | - | NME3 | -
HMR_4570_REVNo2: (reversible) (No2) | 1.05219e-06 prot_O00746 [extracellular] + pmet_HMR_4570_REV [cytosol] -> ADP [cytosol] + dGTP [cytosol] | several | - | NME4 | -
HMR_4570_REVNo3: (reversible) (No3) | 1.05219e-06 prot_P56597 [extracellular] + pmet_HMR_4570_REV [cytosol] -> ADP [cytosol] + dGTP [cytosol] | several | - | NME5 | -
HMR_4570_REVNo4: (reversible) (No4) | 1.05219e-06 prot_Q9Y5B8 [extracellular] + pmet_HMR_4570_REV [cytosol] -> ADP [cytosol] + dGTP [cytosol] | several | - | NME7 | -
HMR_4570_REVNo5: (reversible) (No5) | 1.05219e-06 prot_O75414 [extracellular] + pmet_HMR_4570_REV [cytosol] -> ADP [cytosol] + dGTP [cytosol] | several | - | NME6 | -
HMR_4570_REVNo6: (reversible) (No6) | 1.05219e-06 prot_P15531 [extracellular] + pmet_HMR_4570_REV [cytosol] -> ADP [cytosol] + dGTP [cytosol] | several | - | NME1 | -
HMR_4570_REVNo7: (reversible) (No7) | 1.05219e-06 prot_P22392 [extracellular] + pmet_HMR_4570_REV [cytosol] -> ADP [cytosol] + dGTP [cytosol] | several | - | NME2 | -
HMR_4006_REVNo1: (reversible) (No1) | 1.05219e-06 prot_Q13232 [extracellular] + pmet_HMR_4006_REV [cytosol] -> ADP [cytosol] + UTP [cytosol] | several | - | NME3 | -
HMR_4006_REVNo2: (reversible) (No2) | 1.05219e-06 prot_O00746 [extracellular] + pmet_HMR_4006_REV [cytosol] -> ADP [cytosol] + UTP [cytosol] | several | - | NME4 | -
HMR_4006_REVNo3: (reversible) (No3) | 1.05219e-06 prot_P56597 [extracellular] + pmet_HMR_4006_REV [cytosol] -> ADP [cytosol] + UTP [cytosol] | several | - | NME5 | -
HMR_4006_REVNo4: (reversible) (No4) | 1.05219e-06 prot_Q9Y5B8 [extracellular] + pmet_HMR_4006_REV [cytosol] -> ADP [cytosol] + UTP [cytosol] | several | - | NME7 | -
HMR_4006_REVNo5: (reversible) (No5) | 1.05219e-06 prot_O75414 [extracellular] + pmet_HMR_4006_REV [cytosol] -> ADP [cytosol] + UTP [cytosol] | several | - | NME6 | -
HMR_4006_REVNo6: (reversible) (No6) | 1.05219e-06 prot_P15531 [extracellular] + pmet_HMR_4006_REV [cytosol] -> ADP [cytosol] + UTP [cytosol] | several | - | NME1 | -
HMR_4006_REVNo7: (reversible) (No7) | 1.05219e-06 prot_P22392 [extracellular] + pmet_HMR_4006_REV [cytosol] -> ADP [cytosol] + UTP [cytosol] | several | - | NME2 | -
HMR_4028_REVNo1: (reversible) (No1) | 1.05219e-06 prot_Q13232 [extracellular] + pmet_HMR_4028_REV [cytosol] -> ADP [cytosol] + CTP [cytosol] | several | - | NME3 | -
HMR_4028_REVNo2: (reversible) (No2) | 1.05219e-06 prot_O00746 [extracellular] + pmet_HMR_4028_REV [cytosol] -> ADP [cytosol] + CTP [cytosol] | several | - | NME4 | -
HMR_4028_REVNo3: (reversible) (No3) | 1.05219e-06 prot_P56597 [extracellular] + pmet_HMR_4028_REV [cytosol] -> ADP [cytosol] + CTP [cytosol] | several | - | NME5 | -
HMR_4028_REVNo4: (reversible) (No4) | 1.05219e-06 prot_Q9Y5B8 [extracellular] + pmet_HMR_4028_REV [cytosol] -> ADP [cytosol] + CTP [cytosol] | several | - | NME7 | -
HMR_4028_REVNo5: (reversible) (No5) | 1.05219e-06 prot_O75414 [extracellular] + pmet_HMR_4028_REV [cytosol] -> ADP [cytosol] + CTP [cytosol] | several | - | NME6 | -
HMR_4028_REVNo6: (reversible) (No6) | 1.05219e-06 prot_P15531 [extracellular] + pmet_HMR_4028_REV [cytosol] -> ADP [cytosol] + CTP [cytosol] | several | - | NME1 | -
HMR_4028_REVNo7: (reversible) (No7) | 1.05219e-06 prot_P22392 [extracellular] + pmet_HMR_4028_REV [cytosol] -> ADP [cytosol] + CTP [cytosol] | several | - | NME2 | -
HMR_4030_REVNo1: (reversible) (No1) | 1.05219e-06 prot_Q13232 [extracellular] + pmet_HMR_4030_REV [mitochondria] -> ADP [mitochondria] + CTP [mitochondria] | several | - | NME3 | -
HMR_4030_REVNo2: (reversible) (No2) | 1.05219e-06 prot_O00746 [extracellular] + pmet_HMR_4030_REV [mitochondria] -> ADP [mitochondria] + CTP [mitochondria] | several | - | NME4 | -
HMR_4030_REVNo3: (reversible) (No3) | 1.05219e-06 prot_P56597 [extracellular] + pmet_HMR_4030_REV [mitochondria] -> ADP [mitochondria] + CTP [mitochondria] | several | - | NME5 | -
HMR_4030_REVNo4: (reversible) (No4) | 1.05219e-06 prot_Q9Y5B8 [extracellular] + pmet_HMR_4030_REV [mitochondria] -> ADP [mitochondria] + CTP [mitochondria] | several | - | NME7 | -
HMR_4030_REVNo5: (reversible) (No5) | 1.05219e-06 prot_O75414 [extracellular] + pmet_HMR_4030_REV [mitochondria] -> ADP [mitochondria] + CTP [mitochondria] | several | - | NME6 | -
HMR_4030_REVNo6: (reversible) (No6) | 1.05219e-06 prot_P15531 [extracellular] + pmet_HMR_4030_REV [mitochondria] -> ADP [mitochondria] + CTP [mitochondria] | several | - | NME1 | -
HMR_4030_REVNo7: (reversible) (No7) | 1.05219e-06 prot_P22392 [extracellular] + pmet_HMR_4030_REV [mitochondria] -> ADP [mitochondria] + CTP [mitochondria] | several | - | NME2 | -
HMR_4670_REVNo1: (reversible) (No1) | 1.05219e-06 prot_Q13232 [extracellular] + pmet_HMR_4670_REV [cytosol] -> ADP [cytosol] + dCTP [cytosol] | several | - | NME3 | -
HMR_4670_REVNo2: (reversible) (No2) | 1.05219e-06 prot_O00746 [extracellular] + pmet_HMR_4670_REV [cytosol] -> ADP [cytosol] + dCTP [cytosol] | several | - | NME4 | -
HMR_4670_REVNo3: (reversible) (No3) | 1.05219e-06 prot_P56597 [extracellular] + pmet_HMR_4670_REV [cytosol] -> ADP [cytosol] + dCTP [cytosol] | several | - | NME5 | -
HMR_4670_REVNo4: (reversible) (No4) | 1.05219e-06 prot_Q9Y5B8 [extracellular] + pmet_HMR_4670_REV [cytosol] -> ADP [cytosol] + dCTP [cytosol] | several | - | NME7 | -
HMR_4670_REVNo5: (reversible) (No5) | 1.05219e-06 prot_O75414 [extracellular] + pmet_HMR_4670_REV [cytosol] -> ADP [cytosol] + dCTP [cytosol] | several | - | NME6 | -
HMR_4670_REVNo6: (reversible) (No6) | 1.05219e-06 prot_P15531 [extracellular] + pmet_HMR_4670_REV [cytosol] -> ADP [cytosol] + dCTP [cytosol] | several | - | NME1 | -
HMR_4670_REVNo7: (reversible) (No7) | 1.05219e-06 prot_P22392 [extracellular] + pmet_HMR_4670_REV [cytosol] -> ADP [cytosol] + dCTP [cytosol] | several | - | NME2 | -
HMR_4673_REVNo1: (reversible) (No1) | 1.05219e-06 prot_Q13232 [extracellular] + pmet_HMR_4673_REV [cytosol] -> ADP [cytosol] + dUTP [cytosol] | several | - | NME3 | -
HMR_4673_REVNo2: (reversible) (No2) | 1.05219e-06 prot_O00746 [extracellular] + pmet_HMR_4673_REV [cytosol] -> ADP [cytosol] + dUTP [cytosol] | several | - | NME4 | -
HMR_4673_REVNo3: (reversible) (No3) | 1.05219e-06 prot_P56597 [extracellular] + pmet_HMR_4673_REV [cytosol] -> ADP [cytosol] + dUTP [cytosol] | several | - | NME5 | -
HMR_4673_REVNo4: (reversible) (No4) | 1.05219e-06 prot_Q9Y5B8 [extracellular] + pmet_HMR_4673_REV [cytosol] -> ADP [cytosol] + dUTP [cytosol] | several | - | NME7 | -
HMR_4673_REVNo5: (reversible) (No5) | 1.05219e-06 prot_O75414 [extracellular] + pmet_HMR_4673_REV [cytosol] -> ADP [cytosol] + dUTP [cytosol] | several | - | NME6 | -
HMR_4673_REVNo6: (reversible) (No6) | 1.05219e-06 prot_P15531 [extracellular] + pmet_HMR_4673_REV [cytosol] -> ADP [cytosol] + dUTP [cytosol] | several | - | NME1 | -
HMR_4673_REVNo7: (reversible) (No7) | 1.05219e-06 prot_P22392 [extracellular] + pmet_HMR_4673_REV [cytosol] -> ADP [cytosol] + dUTP [cytosol] | several | - | NME2 | -
HMR_6614_REVNo1: (reversible) (No1) | 2.08855e-05 prot_Q13232 [extracellular] + pmet_HMR_6614_REV [cytosol] -> dADP [cytosol] + dTTP [cytosol] | several | - | NME3 | -
HMR_6614_REVNo2: (reversible) (No2) | 2.08855e-05 prot_O00746 [extracellular] + pmet_HMR_6614_REV [cytosol] -> dADP [cytosol] + dTTP [cytosol] | several | - | NME4 | -
HMR_6614_REVNo3: (reversible) (No3) | 2.08855e-05 prot_P56597 [extracellular] + pmet_HMR_6614_REV [cytosol] -> dADP [cytosol] + dTTP [cytosol] | several | - | NME5 | -
HMR_6614_REVNo4: (reversible) (No4) | 2.08855e-05 prot_Q9Y5B8 [extracellular] + pmet_HMR_6614_REV [cytosol] -> dADP [cytosol] + dTTP [cytosol] | several | - | NME7 | -
HMR_6614_REVNo5: (reversible) (No5) | 2.08855e-05 prot_O75414 [extracellular] + pmet_HMR_6614_REV [cytosol] -> dADP [cytosol] + dTTP [cytosol] | several | - | NME6 | -
HMR_6614_REVNo6: (reversible) (No6) | 2.08855e-05 prot_P15531 [extracellular] + pmet_HMR_6614_REV [cytosol] -> dADP [cytosol] + dTTP [cytosol] | several | - | NME1 | -
HMR_6614_REVNo7: (reversible) (No7) | 2.08855e-05 prot_P22392 [extracellular] + pmet_HMR_6614_REV [cytosol] -> dADP [cytosol] + dTTP [cytosol] | several | - | NME2 | -
HMR_6615_REVNo1: (reversible) (No1) | 2.08855e-05 prot_Q13232 [extracellular] + pmet_HMR_6615_REV [mitochondria] -> dADP [mitochondria] + dTTP [mitochondria] | several | - | NME3 | -
HMR_6615_REVNo2: (reversible) (No2) | 2.08855e-05 prot_O00746 [extracellular] + pmet_HMR_6615_REV [mitochondria] -> dADP [mitochondria] + dTTP [mitochondria] | several | - | NME4 | -
HMR_6615_REVNo3: (reversible) (No3) | 2.08855e-05 prot_P56597 [extracellular] + pmet_HMR_6615_REV [mitochondria] -> dADP [mitochondria] + dTTP [mitochondria] | several | - | NME5 | -
HMR_6615_REVNo4: (reversible) (No4) | 2.08855e-05 prot_Q9Y5B8 [extracellular] + pmet_HMR_6615_REV [mitochondria] -> dADP [mitochondria] + dTTP [mitochondria] | several | - | NME7 | -
HMR_6615_REVNo5: (reversible) (No5) | 2.08855e-05 prot_O75414 [extracellular] + pmet_HMR_6615_REV [mitochondria] -> dADP [mitochondria] + dTTP [mitochondria] | several | - | NME6 | -
HMR_6615_REVNo6: (reversible) (No6) | 2.08855e-05 prot_P15531 [extracellular] + pmet_HMR_6615_REV [mitochondria] -> dADP [mitochondria] + dTTP [mitochondria] | several | - | NME1 | -
HMR_6615_REVNo7: (reversible) (No7) | 2.08855e-05 prot_P22392 [extracellular] + pmet_HMR_6615_REV [mitochondria] -> dADP [mitochondria] + dTTP [mitochondria] | several | - | NME2 | -
HMR_6616_REVNo1: (reversible) (No1) | 2.08855e-05 prot_Q13232 [extracellular] + pmet_HMR_6616_REV [nucleus] -> dADP [nucleus] + dTTP [nucleus] | several | - | NME3 | -
HMR_6616_REVNo2: (reversible) (No2) | 2.08855e-05 prot_O00746 [extracellular] + pmet_HMR_6616_REV [nucleus] -> dADP [nucleus] + dTTP [nucleus] | several | - | NME4 | -
HMR_6616_REVNo3: (reversible) (No3) | 2.08855e-05 prot_P56597 [extracellular] + pmet_HMR_6616_REV [nucleus] -> dADP [nucleus] + dTTP [nucleus] | several | - | NME5 | -
HMR_6616_REVNo4: (reversible) (No4) | 2.08855e-05 prot_Q9Y5B8 [extracellular] + pmet_HMR_6616_REV [nucleus] -> dADP [nucleus] + dTTP [nucleus] | several | - | NME7 | -
HMR_6616_REVNo5: (reversible) (No5) | 2.08855e-05 prot_O75414 [extracellular] + pmet_HMR_6616_REV [nucleus] -> dADP [nucleus] + dTTP [nucleus] | several | - | NME6 | -
HMR_6616_REVNo6: (reversible) (No6) | 2.08855e-05 prot_P15531 [extracellular] + pmet_HMR_6616_REV [nucleus] -> dADP [nucleus] + dTTP [nucleus] | several | - | NME1 | -
HMR_6616_REVNo7: (reversible) (No7) | 2.08855e-05 prot_P22392 [extracellular] + pmet_HMR_6616_REV [nucleus] -> dADP [nucleus] + dTTP [nucleus] | several | - | NME2 | -
HMR_4635_REVNo1: (reversible) (No1) | 2.08855e-05 prot_Q13232 [extracellular] + pmet_HMR_4635_REV [cytosol] -> ADP [cytosol] + dTTP [cytosol] | several | - | NME3 | -
HMR_4635_REVNo2: (reversible) (No2) | 2.08855e-05 prot_O00746 [extracellular] + pmet_HMR_4635_REV [cytosol] -> ADP [cytosol] + dTTP [cytosol] | several | - | NME4 | -
HMR_4635_REVNo3: (reversible) (No3) | 2.08855e-05 prot_P56597 [extracellular] + pmet_HMR_4635_REV [cytosol] -> ADP [cytosol] + dTTP [cytosol] | several | - | NME5 | -
HMR_4635_REVNo4: (reversible) (No4) | 2.08855e-05 prot_Q9Y5B8 [extracellular] + pmet_HMR_4635_REV [cytosol] -> ADP [cytosol] + dTTP [cytosol] | several | - | NME7 | -
HMR_4635_REVNo5: (reversible) (No5) | 2.08855e-05 prot_O75414 [extracellular] + pmet_HMR_4635_REV [cytosol] -> ADP [cytosol] + dTTP [cytosol] | several | - | NME6 | -
HMR_4635_REVNo6: (reversible) (No6) | 2.08855e-05 prot_P15531 [extracellular] + pmet_HMR_4635_REV [cytosol] -> ADP [cytosol] + dTTP [cytosol] | several | - | NME1 | -
HMR_4635_REVNo7: (reversible) (No7) | 2.08855e-05 prot_P22392 [extracellular] + pmet_HMR_4635_REV [cytosol] -> ADP [cytosol] + dTTP [cytosol] | several | - | NME2 | -
HMR_4485_REVNo1: (reversible) (No1) | 3.38753e-05 prot_P19971 [extracellular] + pmet_HMR_4485_REV [cytosol] -> 2-deoxy-D-ribose-1-phosphate [cytosol] + thymine [cytosol] | several | - | TYMP | -
HMR_4485_REVNo2: (reversible) (No2) | 2.52525e-06 prot_P00491 [extracellular] + pmet_HMR_4485_REV [cytosol] -> 2-deoxy-D-ribose-1-phosphate [cytosol] + thymine [cytosol] | several | - | PNP | -
HMR_4579_REVNo1: (reversible) (No1) | 6.5591e-05 prot_O95045 [extracellular] + pmet_HMR_4579_REV [cytosol] -> Pi [cytosol] + uridine [cytosol] | several | - | UPP2 | -
HMR_4579_REVNo2: (reversible) (No2) | 6.5591e-05 prot_Q16831 [extracellular] + pmet_HMR_4579_REV [cytosol] -> Pi [cytosol] + uridine [cytosol] | several | - | UPP1 | -
HMR_6621_REVNo1: (reversible) (No1) | 0.000957854 prot_Q7LG56 [extracellular] + pmet_HMR_6621_REV [mitochondria] -> dUTP [mitochondria] + H2O [mitochondria] + oxidized thioredoxin [mitochondria] | several | - | RRM2B | -
HMR_6621_REVNo2: (reversible) (No2) | 0.000957854 prot_P10599 [extracellular] + pmet_HMR_6621_REV [mitochondria] -> dUTP [mitochondria] + H2O [mitochondria] + oxidized thioredoxin [mitochondria] | several | - | TXN | -
HMR_6621_REVNo3: (reversible) (No3) | 0.000957854 prot_P23921 [extracellular] + pmet_HMR_6621_REV [mitochondria] -> dUTP [mitochondria] + H2O [mitochondria] + oxidized thioredoxin [mitochondria] | several | - | RRM1 | -
HMR_6621_REVNo4: (reversible) (No4) | 0.000957854 prot_P31350 [extracellular] + pmet_HMR_6621_REV [mitochondria] -> dUTP [mitochondria] + H2O [mitochondria] + oxidized thioredoxin [mitochondria] | several | - | RRM2 | -
HMR_6627_REVNo1: (reversible) (No1) | 2.35007e-07 prot_P14618 [extracellular] + pmet_HMR_6627_REV [cytosol] -> dTDP [cytosol] + PEP [cytosol] | several | - | PKM | -
HMR_6627_REVNo2: (reversible) (No2) | 2.35007e-07 prot_P30613 [extracellular] + pmet_HMR_6627_REV [cytosol] -> dTDP [cytosol] + PEP [cytosol] | several | - | PKLR | -
HMR_4680_REVNo1: (reversible) (No1) | 6.5591e-05 prot_O95045 [extracellular] + pmet_HMR_4680_REV [cytosol] -> 2-deoxy-D-ribose-1-phosphate [cytosol] + uracil [cytosol] | several | - | UPP2 | -
HMR_4680_REVNo2: (reversible) (No2) | 6.5591e-05 prot_Q16831 [extracellular] + pmet_HMR_4680_REV [cytosol] -> 2-deoxy-D-ribose-1-phosphate [cytosol] + uracil [cytosol] | several | - | UPP1 | -
HMR_7878_REVNo1: (reversible) (No1) | 1.05219e-06 prot_Q13232 [extracellular] + pmet_HMR_7878_REV [cytosol] -> ADP [cytosol] + dITP [cytosol] | several | - | NME3 | -
HMR_7878_REVNo2: (reversible) (No2) | 1.05219e-06 prot_O00746 [extracellular] + pmet_HMR_7878_REV [cytosol] -> ADP [cytosol] + dITP [cytosol] | several | - | NME4 | -
HMR_7878_REVNo3: (reversible) (No3) | 1.05219e-06 prot_P56597 [extracellular] + pmet_HMR_7878_REV [cytosol] -> ADP [cytosol] + dITP [cytosol] | several | - | NME5 | -
HMR_7878_REVNo4: (reversible) (No4) | 1.05219e-06 prot_Q9Y5B8 [extracellular] + pmet_HMR_7878_REV [cytosol] -> ADP [cytosol] + dITP [cytosol] | several | - | NME7 | -
HMR_7878_REVNo5: (reversible) (No5) | 1.05219e-06 prot_O75414 [extracellular] + pmet_HMR_7878_REV [cytosol] -> ADP [cytosol] + dITP [cytosol] | several | - | NME6 | -
HMR_7878_REVNo6: (reversible) (No6) | 1.05219e-06 prot_P15531 [extracellular] + pmet_HMR_7878_REV [cytosol] -> ADP [cytosol] + dITP [cytosol] | several | - | NME1 | -
HMR_7878_REVNo7: (reversible) (No7) | 1.05219e-06 prot_P22392 [extracellular] + pmet_HMR_7878_REV [cytosol] -> ADP [cytosol] + dITP [cytosol] | several | - | NME2 | -
HMR_3802_REVNo1: (reversible) (No1) | 3.34672e-06 prot_P00367 [extracellular] + pmet_HMR_3802_REV [mitochondria] -> AKG [mitochondria] + H+ [mitochondria] + NADH [mitochondria] + NH3 [mitochondria] | several | - | GLUD1 | -
HMR_3802_REVNo2: (reversible) (No2) | 3.34672e-06 prot_P49448 [extracellular] + pmet_HMR_3802_REV [mitochondria] -> AKG [mitochondria] + H+ [mitochondria] + NADH [mitochondria] + NH3 [mitochondria] | several | - | GLUD2 | -
HMR_3804_REVNo1: (reversible) (No1) | 6.9514e-07 prot_P00367 [extracellular] + pmet_HMR_3804_REV [mitochondria] -> AKG [mitochondria] + H+ [mitochondria] + NADPH [mitochondria] + NH3 [mitochondria] | several | - | GLUD1 | -
HMR_3804_REVNo2: (reversible) (No2) | 6.9514e-07 prot_P49448 [extracellular] + pmet_HMR_3804_REV [mitochondria] -> AKG [mitochondria] + H+ [mitochondria] + NADPH [mitochondria] + NH3 [mitochondria] | several | - | GLUD2 | -
HMR_3813_REVNo1: (reversible) (No1) | 8.46883e-05 prot_P04424 [extracellular] + pmet_HMR_3813_REV [cytosol] -> arginine [cytosol] + fumarate [cytosol] | several | - | ASL | -
HMR_3813_REVNo2: (reversible) (No2) | 8.46883e-05 prot_O75575 [extracellular] + pmet_HMR_3813_REV [cytosol] -> arginine [cytosol] + fumarate [cytosol] | several | - | CRCP | -
HMR_3829_REVNo1: (reversible) (No1) | 8.62664e-07 prot_P17174 [extracellular] + pmet_HMR_3829_REV [cytosol] -> AKG [cytosol] + aspartate [cytosol] | several | - | GOT1 | -
HMR_3829_REVNo2: (reversible) (No2) | 2.24739e-07 prot_Q8NHS2 [extracellular] + pmet_HMR_3829_REV [cytosol] -> AKG [cytosol] + aspartate [cytosol] | several | - | GOT1L1 | -
HMR_6969_REVNo1: (reversible) (No1) | 2.39464e-06 prot_P45381 [extracellular] + pmet_HMR_6969_REV [cytosol] -> H2O [cytosol] + N-acetyl-L-asparagine [cytosol] | several | - | ASPA | -
HMR_6969_REVNo2: (reversible) (No2) | 9.16758e-05 prot_Q96HD9 [extracellular] + pmet_HMR_6969_REV [cytosol] -> H2O [cytosol] + N-acetyl-L-asparagine [cytosol] | several | - | ACY3 | -
HMR_3838_REVNo1: (reversible) (No1) | 8.29187e-06 prot_O43272 [extracellular] + pmet_HMR_3838_REV [mitochondria] -> 1-pyrroline-5-carboxylate [mitochondria] + ubiquinol [mitochondria] | several | - | PRODH | -
HMR_3838_REVNo2: (reversible) (No2) | 8.29187e-06 prot_Q9UF12 [extracellular] + pmet_HMR_3838_REV [mitochondria] -> 1-pyrroline-5-carboxylate [mitochondria] + ubiquinol [mitochondria] | several | - | PRODH2 | -
HMR_4190_REVNo1: (reversible) (No1) | 6.56685e-06 prot_P35228 [extracellular] + pmet_HMR_4190_REV [cytosol] -> arginine [cytosol] + H+ [cytosol] + NADPH [cytosol] + O2 [cytosol] | several | - | NOS2 | -
HMR_4190_REVNo2: (reversible) (No2) | 6.56685e-06 prot_P29475 [extracellular] + pmet_HMR_4190_REV [cytosol] -> arginine [cytosol] + H+ [cytosol] + NADPH [cytosol] + O2 [cytosol] | several | - | NOS1 | -
HMR_4190_REVNo3: (reversible) (No3) | 6.56685e-06 prot_P29474 [extracellular] + pmet_HMR_4190_REV [cytosol] -> arginine [cytosol] + H+ [cytosol] + NADPH [cytosol] + O2 [cytosol] | several | - | NOS3 | -
HMR_6929_REVNo1: (reversible) (No1) | 5.55556e-05 prot_P21673 [extracellular] + pmet_HMR_6929_REV [cytosol] -> CoA [cytosol] + N1-acetylspermine [cytosol] | several | - | SAT1 | -
HMR_6929_REVNo2: (reversible) (No2) | 5.55556e-05 prot_Q96F10 [extracellular] + pmet_HMR_6929_REV [cytosol] -> CoA [cytosol] + N1-acetylspermine [cytosol] | several | - | SAT2 | -
HMR_6930_REVNo1: (reversible) (No1) | 5.55556e-05 prot_P21673 [extracellular] + pmet_HMR_6930_REV [peroxisome] -> CoA [peroxisome] + N1-acetylspermine [peroxisome] | several | - | SAT1 | -
HMR_6930_REVNo2: (reversible) (No2) | 5.55556e-05 prot_Q96F10 [extracellular] + pmet_HMR_6930_REV [peroxisome] -> CoA [peroxisome] + N1-acetylspermine [peroxisome] | several | - | SAT2 | -
HMR_6938_REVNo1: (reversible) (No1) | 3.19285e-05 prot_P21673 [extracellular] + pmet_HMR_6938_REV [cytosol] -> CoA [cytosol] + N1-acetylspermidine [cytosol] | several | - | SAT1 | -
HMR_6938_REVNo2: (reversible) (No2) | 3.19285e-05 prot_Q96F10 [extracellular] + pmet_HMR_6938_REV [cytosol] -> CoA [cytosol] + N1-acetylspermidine [cytosol] | several | - | SAT2 | -
HMR_6939_REVNo1: (reversible) (No1) | 3.19285e-05 prot_P21673 [extracellular] + pmet_HMR_6939_REV [peroxisome] -> CoA [peroxisome] + N1-acetylspermidine [peroxisome] | several | - | SAT1 | -
HMR_6939_REVNo2: (reversible) (No2) | 3.19285e-05 prot_Q96F10 [extracellular] + pmet_HMR_6939_REV [peroxisome] -> CoA [peroxisome] + N1-acetylspermidine [peroxisome] | several | - | SAT2 | -
HMR_8427_REVNo1: (reversible) (No1) | 6.66134e-07 prot_P06732 [extracellular] + pmet_HMR_8427_REV [mitochondria] -> ADP [mitochondria] + creatine-phosphate [mitochondria] + 2 H+ [mitochondria] | several | - | CKM | -
HMR_8427_REVNo2: (reversible) (No2) | 6.66134e-07 prot_P17540 [extracellular] + pmet_HMR_8427_REV [mitochondria] -> ADP [mitochondria] + creatine-phosphate [mitochondria] + 2 H+ [mitochondria] | several | - | CKMT2 | -
HMR_8427_REVNo3: (reversible) (No3) | 6.66134e-07 prot_P12277 [extracellular] + pmet_HMR_8427_REV [mitochondria] -> ADP [mitochondria] + creatine-phosphate [mitochondria] + 2 H+ [mitochondria] | several | - | CKB | -
HMR_8427_REVNo4: (reversible) (No4) | 6.66134e-07 prot_P12532 [extracellular] + pmet_HMR_8427_REV [mitochondria] -> ADP [mitochondria] + creatine-phosphate [mitochondria] + 2 H+ [mitochondria] | several | - | CKMT1A | -
HMR_3750_REVNo1: (reversible) (No1) | 8.68056e-05 prot_Q6IB77 [extracellular] + pmet_HMR_3750_REV [mitochondria] -> CoA [mitochondria] + isobutyrylglycine [mitochondria] | several | - | GLYAT | -
HMR_3750_REVNo2: (reversible) (No2) | 8.68056e-05 prot_Q8WU03 [extracellular] + pmet_HMR_3750_REV [mitochondria] -> CoA [mitochondria] + isobutyrylglycine [mitochondria] | several | - | GLYATL2 | -
HMR_3750_REVNo3: (reversible) (No3) | 8.68056e-05 prot_Q969I3 [extracellular] + pmet_HMR_3750_REV [mitochondria] -> CoA [mitochondria] + isobutyrylglycine [mitochondria] | several | - | GLYATL1 | -
HMR_3771_REVNo1: (reversible) (No1) | 8.68056e-05 prot_Q6IB77 [extracellular] + pmet_HMR_3771_REV [mitochondria] -> CoA [mitochondria] + isovalerylglycine [mitochondria] | several | - | GLYAT | -
HMR_3771_REVNo2: (reversible) (No2) | 8.68056e-05 prot_Q8WU03 [extracellular] + pmet_HMR_3771_REV [mitochondria] -> CoA [mitochondria] + isovalerylglycine [mitochondria] | several | - | GLYATL2 | -
HMR_3771_REVNo3: (reversible) (No3) | 8.68056e-05 prot_Q969I3 [extracellular] + pmet_HMR_3771_REV [mitochondria] -> CoA [mitochondria] + isovalerylglycine [mitochondria] | several | - | GLYATL1 | -
HMR_3772_REVNo1: (reversible) (No1) | 8.68056e-05 prot_Q6IB77 [extracellular] + pmet_HMR_3772_REV [mitochondria] -> 3-methylcrotonoylglycine [mitochondria] + CoA [mitochondria] | several | - | GLYAT | -
HMR_3772_REVNo2: (reversible) (No2) | 8.68056e-05 prot_Q8WU03 [extracellular] + pmet_HMR_3772_REV [mitochondria] -> 3-methylcrotonoylglycine [mitochondria] + CoA [mitochondria] | several | - | GLYATL2 | -
HMR_3772_REVNo3: (reversible) (No3) | 8.68056e-05 prot_Q969I3 [extracellular] + pmet_HMR_3772_REV [mitochondria] -> 3-methylcrotonoylglycine [mitochondria] + CoA [mitochondria] | several | - | GLYATL1 | -
HMR_3782_REVNo1: (reversible) (No1) | 2.14114e-05 prot_Q6IB77 [extracellular] + pmet_HMR_3782_REV [mitochondria] -> 2-methylbutyryl-CoA [mitochondria] + glycine [mitochondria] | several | - | GLYAT | -
HMR_3782_REVNo2: (reversible) (No2) | 2.14114e-05 prot_Q8WU03 [extracellular] + pmet_HMR_3782_REV [mitochondria] -> 2-methylbutyryl-CoA [mitochondria] + glycine [mitochondria] | several | - | GLYATL2 | -
HMR_3782_REVNo3: (reversible) (No3) | 9.4162e-06 prot_Q969I3 [extracellular] + pmet_HMR_3782_REV [mitochondria] -> 2-methylbutyryl-CoA [mitochondria] + glycine [mitochondria] | several | - | GLYATL1 | -
HMR_3839_REVNo1: (reversible) (No1) | 3.5251e-08 prot_O43175 [extracellular] + pmet_HMR_3839_REV [cytosol] -> 3-phospho-D-glycerate [cytosol] + NAD+ [cytosol] | several | - | PHGDH | -
HMR_3839_REVNo2: (reversible) (No2) | 3.5251e-08 prot_Q8NBM4 [extracellular] + pmet_HMR_3839_REV [cytosol] -> 3-phospho-D-glycerate [cytosol] + NAD+ [cytosol] | several | - | UBAC2 | -
HMR_3939_REVNo1: (reversible) (No1) | 0.000301932 prot_P13196 [extracellular] + pmet_HMR_3939_REV [mitochondria] -> 2-amino-3-oxoadipate [mitochondria] + CoA [mitochondria] | several | - | ALAS1 | -
HMR_3939_REVNo2: (reversible) (No2) | 0.000301932 prot_P22557 [extracellular] + pmet_HMR_3939_REV [mitochondria] -> 2-amino-3-oxoadipate [mitochondria] + CoA [mitochondria] | several | - | ALAS2 | -
HMR_3939_REVNo3: (reversible) (No3) | 0.000301932 prot_Q9UBL6 [extracellular] + pmet_HMR_3939_REV [mitochondria] -> 2-amino-3-oxoadipate [mitochondria] + CoA [mitochondria] | several | - | CPNE7 | -
HMR_4584_REVNo1: (reversible) (No1) | 5.74752e-07 prot_P06732 [extracellular] + pmet_HMR_4584_REV [cytosol] -> ATP [cytosol] + creatine [cytosol] | several | - | CKM | -
HMR_4584_REVNo2: (reversible) (No2) | 5.74752e-07 prot_P17540 [extracellular] + pmet_HMR_4584_REV [cytosol] -> ATP [cytosol] + creatine [cytosol] | several | - | CKMT2 | -
HMR_4584_REVNo3: (reversible) (No3) | 5.74752e-07 prot_P12277 [extracellular] + pmet_HMR_4584_REV [cytosol] -> ATP [cytosol] + creatine [cytosol] | several | - | CKB | -
HMR_4584_REVNo4: (reversible) (No4) | 5.74752e-07 prot_P12532 [extracellular] + pmet_HMR_4584_REV [cytosol] -> ATP [cytosol] + creatine [cytosol] | several | - | CKMT1A | -
HMR_4700_REVNo1: (reversible) (No1) | 0.000925926 prot_Q8NCN5 [extracellular] + pmet_HMR_4700_REV [cytosol] -> formaldehyde [cytosol] + H+ [cytosol] + NADPH [cytosol] + sarcosine [cytosol] | several | - | PDPR | -
HMR_4700_REVNo2: (reversible) (No2) | 0.000925926 prot_Q9UI17 [extracellular] + pmet_HMR_4700_REV [cytosol] -> formaldehyde [cytosol] + H+ [cytosol] + NADPH [cytosol] + sarcosine [cytosol] | several | - | DMGDH | -
HMR_6409_REVNo1: (reversible) (No1) | 3.08985e-07 prot_P09622 [extracellular] + pmet_HMR_6409_REV [mitochondria] -> H+ [mitochondria] + lipoamide [mitochondria] + NADH [mitochondria] | several | - | DLD | -
HMR_6409_REVNo2: (reversible) (No2) | 3.08985e-07 prot_P23434 [extracellular] + pmet_HMR_6409_REV [mitochondria] -> H+ [mitochondria] + lipoamide [mitochondria] + NADH [mitochondria] | several | - | GCSH | -
HMR_6409_REVNo3: (reversible) (No3) | 1.32908e-05 prot_P48728 [extracellular] + pmet_HMR_6409_REV [mitochondria] -> H+ [mitochondria] + lipoamide [mitochondria] + NADH [mitochondria] | several | - | AMT | -
HMR_6409_REVNo4: (reversible) (No4) | 4.56871e-05 prot_P23378 [extracellular] + pmet_HMR_6409_REV [mitochondria] -> H+ [mitochondria] + lipoamide [mitochondria] + NADH [mitochondria] | several | - | GLDC | -
HMR_8437_REVNo1: (reversible) (No1) | 4.83933e-07 prot_P09622 [extracellular] + pmet_HMR_8437_REV [mitochondria] -> H+ [mitochondria] + lipoylprotein [mitochondria] + NADH [mitochondria] | several | - | DLD | -
HMR_8437_REVNo2: (reversible) (No2) | 4.83933e-07 prot_P23434 [extracellular] + pmet_HMR_8437_REV [mitochondria] -> H+ [mitochondria] + lipoylprotein [mitochondria] + NADH [mitochondria] | several | - | GCSH | -
HMR_8437_REVNo3: (reversible) (No3) | 1.32908e-05 prot_P48728 [extracellular] + pmet_HMR_8437_REV [mitochondria] -> H+ [mitochondria] + lipoylprotein [mitochondria] + NADH [mitochondria] | several | - | AMT | -
HMR_8437_REVNo4: (reversible) (No4) | 4.56871e-05 prot_P23378 [extracellular] + pmet_HMR_8437_REV [mitochondria] -> H+ [mitochondria] + lipoylprotein [mitochondria] + NADH [mitochondria] | several | - | GLDC | -
HMR_5336_REVNo1: (reversible) (No1) | 1.66135e-07 prot_Q8IXJ6 [extracellular] + pmet_HMR_5336_REV [cytosol] -> 2 H+ [cytosol] + H2O [cytosol] + S-[2-carboxy-1-(1H-imidazol-4-yl)ethyl]glutathione [cytosol] | several | - | SIRT2 | -
HMR_5336_REVNo2: (reversible) (No2) | 1.66135e-07 prot_Q8N6T7 [extracellular] + pmet_HMR_5336_REV [cytosol] -> 2 H+ [cytosol] + H2O [cytosol] + S-[2-carboxy-1-(1H-imidazol-4-yl)ethyl]glutathione [cytosol] | several | - | SIRT6 | -
HMR_5336_REVNo3: (reversible) (No3) | 1.66135e-07 prot_Q9NUN7 [extracellular] + pmet_HMR_5336_REV [cytosol] -> 2 H+ [cytosol] + H2O [cytosol] + S-[2-carboxy-1-(1H-imidazol-4-yl)ethyl]glutathione [cytosol] | several | - | ACER3 | -
HMR_5336_REVNo4: (reversible) (No4) | 1.66135e-07 prot_Q96EB6 [extracellular] + pmet_HMR_5336_REV [cytosol] -> 2 H+ [cytosol] + H2O [cytosol] + S-[2-carboxy-1-(1H-imidazol-4-yl)ethyl]glutathione [cytosol] | several | - | SIRT1 | -
HMR_5336_REVNo5: (reversible) (No5) | 1.66135e-07 prot_Q9NXA8 [extracellular] + pmet_HMR_5336_REV [cytosol] -> 2 H+ [cytosol] + H2O [cytosol] + S-[2-carboxy-1-(1H-imidazol-4-yl)ethyl]glutathione [cytosol] | several | - | SIRT5 | -
HMR_5336_REVNo6: (reversible) (No6) | 1.66135e-07 prot_Q9Y530 [extracellular] + pmet_HMR_5336_REV [cytosol] -> 2 H+ [cytosol] + H2O [cytosol] + S-[2-carboxy-1-(1H-imidazol-4-yl)ethyl]glutathione [cytosol] | several | - | OARD1 | -
HMR_5336_REVNo7: (reversible) (No7) | 9.16758e-05 prot_Q96HD9 [extracellular] + pmet_HMR_5336_REV [cytosol] -> 2 H+ [cytosol] + H2O [cytosol] + S-[2-carboxy-1-(1H-imidazol-4-yl)ethyl]glutathione [cytosol] | several | - | ACY3 | -
HMR_5336_REVNo8: (reversible) (No8) | 1.66135e-07 prot_Q9BQ69 [extracellular] + pmet_HMR_5336_REV [cytosol] -> 2 H+ [cytosol] + H2O [cytosol] + S-[2-carboxy-1-(1H-imidazol-4-yl)ethyl]glutathione [cytosol] | several | - | MACROD1 | -
HMR_5336_REVNo9: (reversible) (No9) | 1.66135e-07 prot_Q02083 [extracellular] + pmet_HMR_5336_REV [cytosol] -> 2 H+ [cytosol] + H2O [cytosol] + S-[2-carboxy-1-(1H-imidazol-4-yl)ethyl]glutathione [cytosol] | several | - | NAAA | -
HMR_5336_REVNo10: (reversible) (No10) | 1.66135e-07 prot_Q9NTG7 [extracellular] + pmet_HMR_5336_REV [cytosol] -> 2 H+ [cytosol] + H2O [cytosol] + S-[2-carboxy-1-(1H-imidazol-4-yl)ethyl]glutathione [cytosol] | several | - | SIRT3 | -
HMR_5336_REVNo11: (reversible) (No11) | 1.66135e-07 prot_Q96HA8 [extracellular] + pmet_HMR_5336_REV [cytosol] -> 2 H+ [cytosol] + H2O [cytosol] + S-[2-carboxy-1-(1H-imidazol-4-yl)ethyl]glutathione [cytosol] | several | - | NTAQ1 | -
HMR_5336_REVNo12: (reversible) (No12) | 1.66135e-07 prot_Q96AB6 [extracellular] + pmet_HMR_5336_REV [cytosol] -> 2 H+ [cytosol] + H2O [cytosol] + S-[2-carboxy-1-(1H-imidazol-4-yl)ethyl]glutathione [cytosol] | several | - | NTAN1 | -
HMR_5336_REVNo13: (reversible) (No13) | 1.66135e-07 prot_A1Z1Q3 [extracellular] + pmet_HMR_5336_REV [cytosol] -> 2 H+ [cytosol] + H2O [cytosol] + S-[2-carboxy-1-(1H-imidazol-4-yl)ethyl]glutathione [cytosol] | several | - | MACROD2 | -
HMR_5336_REVNo14: (reversible) (No14) | 1.66135e-07 prot_Q9NRC8 [extracellular] + pmet_HMR_5336_REV [cytosol] -> 2 H+ [cytosol] + H2O [cytosol] + S-[2-carboxy-1-(1H-imidazol-4-yl)ethyl]glutathione [cytosol] | several | - | SIRT7 | -
HMR_5337_REVNo1: (reversible) (No1) | 2.89352e-08 prot_Q12887 [extracellular] + pmet_HMR_5337_REV [cytosol] -> GSH [cytosol] + urocanate [cytosol] | several | - | COX10 | -
HMR_5337_REVNo2: (reversible) (No2) | 2.89352e-08 prot_Q4LE39 [extracellular] + pmet_HMR_5337_REV [cytosol] -> GSH [cytosol] + urocanate [cytosol] | several | - | ARID4B | -
HMR_5337_REVNo3: (reversible) (No3) | 2.89352e-08 prot_Q86SQ9 [extracellular] + pmet_HMR_5337_REV [cytosol] -> GSH [cytosol] + urocanate [cytosol] | several | - | DHDDS | -
HMR_5337_REVNo4: (reversible) (No4) | 2.89352e-08 prot_Q9Y5Z9 [extracellular] + pmet_HMR_5337_REV [cytosol] -> GSH [cytosol] + urocanate [cytosol] | several | - | UBIAD1 | -
HMR_5337_REVNo5: (reversible) (No5) | 2.89352e-08 prot_Q53H54 [extracellular] + pmet_HMR_5337_REV [cytosol] -> GSH [cytosol] + urocanate [cytosol] | several | - | TYW2 | -
HMR_5339_REVNo1: (reversible) (No1) | 5.86029e-06 prot_Q8IXJ6 [extracellular] + pmet_HMR_5339_REV [cytosol] -> H2O [cytosol] + N-acetyl-S-[2-carboxy-1-(1H-imidazol-4-yl)ethyl]-L-cysteine [cytosol] | several | - | SIRT2 | -
HMR_5339_REVNo2: (reversible) (No2) | 5.86029e-06 prot_Q8N6T7 [extracellular] + pmet_HMR_5339_REV [cytosol] -> H2O [cytosol] + N-acetyl-S-[2-carboxy-1-(1H-imidazol-4-yl)ethyl]-L-cysteine [cytosol] | several | - | SIRT6 | -
HMR_5339_REVNo3: (reversible) (No3) | 5.86029e-06 prot_Q9NUN7 [extracellular] + pmet_HMR_5339_REV [cytosol] -> H2O [cytosol] + N-acetyl-S-[2-carboxy-1-(1H-imidazol-4-yl)ethyl]-L-cysteine [cytosol] | several | - | ACER3 | -
HMR_5339_REVNo4: (reversible) (No4) | 5.86029e-06 prot_Q96EB6 [extracellular] + pmet_HMR_5339_REV [cytosol] -> H2O [cytosol] + N-acetyl-S-[2-carboxy-1-(1H-imidazol-4-yl)ethyl]-L-cysteine [cytosol] | several | - | SIRT1 | -
HMR_5339_REVNo5: (reversible) (No5) | 5.86029e-06 prot_Q9NXA8 [extracellular] + pmet_HMR_5339_REV [cytosol] -> H2O [cytosol] + N-acetyl-S-[2-carboxy-1-(1H-imidazol-4-yl)ethyl]-L-cysteine [cytosol] | several | - | SIRT5 | -
HMR_5339_REVNo6: (reversible) (No6) | 5.86029e-06 prot_Q9Y530 [extracellular] + pmet_HMR_5339_REV [cytosol] -> H2O [cytosol] + N-acetyl-S-[2-carboxy-1-(1H-imidazol-4-yl)ethyl]-L-cysteine [cytosol] | several | - | OARD1 | -